Cardiolipin Biosynthesis CL(i-12:0/a-13:0/i-18:0/i-12:0)[rac] (SMP0408421)

Organism: Mus musculus
Category: Metabolite Pathway / Metabolic

Description:
Cardiolipin (CL) is an important component of the inner mitochondrial membrane where it constitutes about 20% of the total lipid composition. It is essential for the optimal function of numerous enzymes that are involved in mitochondrial energy metabolism (Wikipedia). Cardiolipin biosynthesis occurs mainly in the mitochondria, but there also exists an alternative synthesis route for CDP-diacylglycerol that takes place in the endoplasmic reticulum. This second route may supplement this pathway. All membrane-localized enzymes are coloured dark green in the image. First, dihydroxyacetone phosphate (or glycerone phosphate) from glycolysis is used by the cytosolic enzyme glycerol-3-phosphate dehydrogenase [NAD(+)] to synthesize sn-glycerol 3-phosphate. Second, the mitochondrial outer membrane enzyme glycerol-3-phosphate acyltransferase esterifies an acyl-group to the sn-1 position of sn-glycerol 3-phosphate to form 1-acyl-sn-glycerol 3-phosphate (lysophosphatidic acid or LPA). Third, the enzyme 1-acyl-sn-glycerol-3-phosphate acyltransferase converts LPA into phosphatidic acid (PA or 1,2-diacyl-sn-glycerol 3-phosphate) by esterifying an acyl-group to the sn-2 position of the glycerol backbone. PA is then transferred to the inner mitochondrial membrane to continue cardiolipin synthesis. Fourth, magnesium-dependent phosphatidate cytidylyltransferase catalyzes the conversion of PA into CDP-diacylglycerol. Fifth, CDP-diacylglycerol--glycerol-3-phosphate 3-phosphatidyltransferase synthesizes phosphatidylglycerophosphate (PGP). Sixth, phosphatidylglycerophosphatase and protein-tyrosine phosphatase dephosphorylates PGP to form phosphatidylglycerol (PG). Last, cardiolipin synthase catalyzes the synthesis of cardiolipin by transferring a phosphatidyl group from a second CDP-diacylglycerol to PG. It requires a divalent metal cation cofactor.

References:
PMID 3027100, PMID 3755721, PMID 3015943, PMID 1721057, PMID 16682971, PMID 16141072